NT5072 (franciscozorrilla/melanie_screen_GEMs): Glycine and Serine Metabolism
Organism: an organism or community that the file does not name
7 reactions and 8 genes.
The model file names no subsystems; reactions are grouped by the subsystem or pathway that their identifiers have in BiGG, VMH, KEGG or MetaCyc, so a group may be only a fragment of its pathway.

reaction | equation | compartment | EC | gene rule | PMID
D-serine dehydrogenase | NADP+ + D-Serine <=> 2-Aminomalonate semialdehyde + H+ + NADPH | cytosol | - | NZ_JVGP01000033_1_67 | -
L-serine dehydrogenase | NADP+ + L-Serine <=> 2-Aminomalonate semialdehyde + H+ + NADPH | cytosol | 1.1.1.276 | NZ_JVGP01000013_1_207 or NZ_JVGP01000033_1_67 | -
Glycerate kinase | ATP + (R)-Glycerate => D-Glycerate 2-phosphate + ADP + H+ | cytosol | 2.7.1.31 | NZ_JVGP01000013_1_250 | -
Phosphoserine phosphatase (L-serine) | H2O + O-Phospho-L-serine => Phosphate + L-Serine | cytosol | 3.1.3.3 | NZ_JVGP01000013_1_251 or NZ_JVGP01000014_1_20 | -
Glycine hydroxymethyltransferase, reversible | L-Serine + 5,6,7,8-Tetrahydrofolate <=> Glycine + H2O + 5,10-Methylenetetrahydrofolate | cytosol | 2.1.2.1 | NZ_JVGP01000037_1_120 | -
Glycine C-acetyltransferase | Acetyl-CoA + Glycine <=> L-2-Amino-3-oxobutanoate + CoA | cytosol | 2.3.1.37 | - | -
L-serine deaminase | L-Serine => Ammonium + Pyruvate | cytosol | 4.3.1.19 | NZ_JVGP01000019_1_80 and NZ_JVGP01000019_1_81 | -